Reactions with no subsystem in Komagataella phaffii GS115 (part 11 of 115)
Subsystem of modelPP_Hemoglobin (edkerk/pcSecYeastSpecies), a genome-scale metabolic model of Komagataella phaffii GS115. It holds 18080 reactions and 849 genes.

1932. 3-oxoacyl-[acyl-carrier-protein] reductase (n-C6:0)
   NADP + (R)-3-Hydroxyhexanoyl-[acp] => H+ + NADPH + 3-Oxohexanoyl-[acp]  (mitochondrion)
   Genes: PAS_chr2-1_0520

1933. 3-oxoacyl-[acyl-carrier-protein] reductase (n-C6:0)
   H+ + NADPH + 3-Oxohexanoyl-[acp] => NADP + (R)-3-Hydroxyhexanoyl-[acp]  (mitochondrion)
   Genes: PAS_chr2-1_0856

1934. 3-oxoacyl-[acyl-carrier-protein] reductase (n-C6:0)
   NADP + (R)-3-Hydroxyhexanoyl-[acp] => H+ + NADPH + 3-Oxohexanoyl-[acp]  (mitochondrion)
   Genes: PAS_chr2-1_0856

1935. enoyl-[acyl-carrier-protein] reductase (NADPH) (n-C16:0)
   NADP + Palmitoyl-ACP => H+ + NADPH + trans-Hexadec-2-enoyl-[acp]  (mitochondrion)
   Genes: PAS_chr4_0780

1936. enoyl-[acyl-carrier-protein] reductase (NADPH) (n-C16:0)
   H+ + NADPH + trans-Hexadec-2-enoyl-[acp] => NADP + Palmitoyl-ACP  (mitochondrion)
   Genes: PAS_chr4_0311

1937. enoyl-[acyl-carrier-protein] reductase (NADPH) (n-C16:0)
   NADP + Palmitoyl-ACP => H+ + NADPH + trans-Hexadec-2-enoyl-[acp]  (mitochondrion)
   Genes: PAS_chr4_0311

1938. 3-oxoacyl-[acyl-carrier-protein] reductase (n-C16:0)
   NADP + (3R)-3-Hydroxypalmitoyl-[acyl-carrier protein] => H+ + NADPH + 3-Oxohexadecanoyl-[acp]  (mitochondrion)
   Genes: PAS_chr2-1_0520

1939. 3-oxoacyl-[acyl-carrier-protein] reductase (n-C16:0)
   H+ + NADPH + 3-Oxohexadecanoyl-[acp] => NADP + (3R)-3-Hydroxypalmitoyl-[acyl-carrier protein]  (mitochondrion)
   Genes: PAS_chr2-1_0856

1940. 3-oxoacyl-[acyl-carrier-protein] reductase (n-C16:0)
   NADP + (3R)-3-Hydroxypalmitoyl-[acyl-carrier protein] => H+ + NADPH + 3-Oxohexadecanoyl-[acp]  (mitochondrion)
   Genes: PAS_chr2-1_0856

1941. enoyl-[acyl-carrier-protein] reductase (NADPH) (n-C14:0)
   NADP + Myristoyl-ACP => H+ + NADPH + trans-Tetradec-2-enoyl-[acp]  (mitochondrion)
   Genes: PAS_chr4_0780

1942. enoyl-[acyl-carrier-protein] reductase (NADPH) (n-C14:0)
   H+ + NADPH + trans-Tetradec-2-enoyl-[acp] => NADP + Myristoyl-ACP  (mitochondrion)
   Genes: PAS_chr4_0311

1943. enoyl-[acyl-carrier-protein] reductase (NADPH) (n-C14:0)
   NADP + Myristoyl-ACP => H+ + NADPH + trans-Tetradec-2-enoyl-[acp]  (mitochondrion)
   Genes: PAS_chr4_0311

1944. 3-oxoacyl-[acyl-carrier-protein] reductase (n-C14:0)
   NADP + (3R)-3-Hydroxytetradecanoyl-[acyl-carrier protein] => H+ + NADPH + 3-Oxotetradecanoyl-[acp]  (mitochondrion)
   Genes: PAS_chr2-1_0520

1945. 3-oxoacyl-[acyl-carrier-protein] reductase (n-C14:0)
   H+ + NADPH + 3-Oxotetradecanoyl-[acp] => NADP + (3R)-3-Hydroxytetradecanoyl-[acyl-carrier protein]  (mitochondrion)
   Genes: PAS_chr2-1_0856

1946. 3-oxoacyl-[acyl-carrier-protein] reductase (n-C14:0)
   NADP + (3R)-3-Hydroxytetradecanoyl-[acyl-carrier protein] => H+ + NADPH + 3-Oxotetradecanoyl-[acp]  (mitochondrion)
   Genes: PAS_chr2-1_0856

1947. enoyl-[acyl-carrier-protein] reductase (NADPH) (n-C12:0)
   NADP + Dodecanoyl-ACP => H+ + NADPH + trans-Dodec-2-enoyl-[acp]  (mitochondrion)
   Genes: PAS_chr4_0780

1948. enoyl-[acyl-carrier-protein] reductase (NADPH) (n-C12:0)
   H+ + NADPH + trans-Dodec-2-enoyl-[acp] => NADP + Dodecanoyl-ACP  (mitochondrion)
   Genes: PAS_chr4_0311

1949. enoyl-[acyl-carrier-protein] reductase (NADPH) (n-C12:0)
   NADP + Dodecanoyl-ACP => H+ + NADPH + trans-Dodec-2-enoyl-[acp]  (mitochondrion)
   Genes: PAS_chr4_0311

1950. 3-oxoacyl-[acyl-carrier-protein] reductase (n-C12:0)
   NADP + (R)-3-Hydroxydodecanoyl-[acp] => H+ + NADPH + 3-Oxododecanoyl-[acp]  (mitochondrion)
   Genes: PAS_chr2-1_0520

1951. 3-oxoacyl-[acyl-carrier-protein] reductase (n-C12:0)
   H+ + NADPH + 3-Oxododecanoyl-[acp] => NADP + (R)-3-Hydroxydodecanoyl-[acp]  (mitochondrion)
   Genes: PAS_chr2-1_0856

1952. 3-oxoacyl-[acyl-carrier-protein] reductase (n-C12:0)
   NADP + (R)-3-Hydroxydodecanoyl-[acp] => H+ + NADPH + 3-Oxododecanoyl-[acp]  (mitochondrion)
   Genes: PAS_chr2-1_0856

1953. enoyl-[acyl-carrier-protein] reductase (NADPH) (n-C10:0)
   NADP + Decanoyl-ACP => H+ + NADPH + trans-Dec-2-enoyl-[acp]  (mitochondrion)
   Genes: PAS_chr4_0780

1954. enoyl-[acyl-carrier-protein] reductase (NADPH) (n-C10:0)
   H+ + NADPH + trans-Dec-2-enoyl-[acp] => NADP + Decanoyl-ACP  (mitochondrion)
   Genes: PAS_chr4_0311

1955. enoyl-[acyl-carrier-protein] reductase (NADPH) (n-C10:0)
   NADP + Decanoyl-ACP => H+ + NADPH + trans-Dec-2-enoyl-[acp]  (mitochondrion)
   Genes: PAS_chr4_0311

1956. 3-oxoacyl-[acyl-carrier-protein] reductase (n-C10:0)
   NADP + (3R)-3-Hydroxydecanoyl-[acyl-carrier protein] => H+ + NADPH + 3-Oxodecanoyl-[acp]  (mitochondrion)
   Genes: PAS_chr2-1_0520

1957. 3-oxoacyl-[acyl-carrier-protein] reductase (n-C10:0)
   H+ + NADPH + 3-Oxodecanoyl-[acp] => NADP + (3R)-3-Hydroxydecanoyl-[acyl-carrier protein]  (mitochondrion)
   Genes: PAS_chr2-1_0856

1958. 3-oxoacyl-[acyl-carrier-protein] reductase (n-C10:0)
   NADP + (3R)-3-Hydroxydecanoyl-[acyl-carrier protein] => H+ + NADPH + 3-Oxodecanoyl-[acp]  (mitochondrion)
   Genes: PAS_chr2-1_0856

1959. Acetyl-CoA ACP transacylase
   CoA + Acetyl-ACP => Acetyl-CoA + acyl carrier protein  (mitochondrion)
   Genes: PAS_chr4_0511

1960. 3-oxoacyl-[acyl-carrier-protein] reductase (n-C4:0)
   H+ + NADPH + Acetoacetyl-[acp] => NADP + (3R)-3-Hydroxybutanoyl-[acyl-carrier protein]  (mitochondrion)
   Genes: PAS_chr2-1_0520

1961. 3-hydroxyacyl-[acyl-carrier-protein] dehydratase (n-C4:0)
   (3R)-3-Hydroxybutanoyl-[acyl-carrier protein] => H2O + But-2-enoyl-[acyl-carrier protein]  (mitochondrion)
   Genes: PAS_chr3_0631

1962. enoyl-[acyl-carrier-protein] reductase (NADPH) (n-C4:0)
   H+ + NADPH + But-2-enoyl-[acyl-carrier protein] => NADP + Butyryl-[acp]  (mitochondrion)
   Genes: PAS_chr4_0780

1963. enoyl-[acyl-carrier-protein] reductase (NADPH) (n-C4:0)
   NADP + Butyryl-[acp] => H+ + NADPH + But-2-enoyl-[acyl-carrier protein]  (mitochondrion)
   Genes: PAS_chr4_0780

1964. enoyl-[acyl-carrier-protein] reductase (NADPH) (n-C4:0)
   H+ + NADPH + But-2-enoyl-[acyl-carrier protein] => NADP + Butyryl-[acp]  (mitochondrion)
   Genes: PAS_chr4_0311

1965. enoyl-[acyl-carrier-protein] reductase (NADPH) (n-C4:0)
   NADP + Butyryl-[acp] => H+ + NADPH + But-2-enoyl-[acyl-carrier protein]  (mitochondrion)
   Genes: PAS_chr4_0311

1966. 3-oxoacyl-[acyl-carrier-protein] reductase (n-C4:0)
   NADP + (3R)-3-Hydroxybutanoyl-[acyl-carrier protein] => H+ + NADPH + Acetoacetyl-[acp]  (mitochondrion)
   Genes: PAS_chr2-1_0520

1967. 3-oxoacyl-[acyl-carrier-protein] reductase (n-C4:0)
   H+ + NADPH + Acetoacetyl-[acp] => NADP + (3R)-3-Hydroxybutanoyl-[acyl-carrier protein]  (mitochondrion)
   Genes: PAS_chr2-1_0856

1968. 3-oxoacyl-[acyl-carrier-protein] reductase (n-C4:0)
   NADP + (3R)-3-Hydroxybutanoyl-[acyl-carrier protein] => H+ + NADPH + Acetoacetyl-[acp]  (mitochondrion)
   Genes: PAS_chr2-1_0856

1969. glycine-cleavage system (lipoamide) irreversible, mitochondrial
   Tetrahydrofolate + S-aminomethyldihydrolipoamide => 5,10-Methylenetetrahydrofolate + Ammonium + Dihydrolipoamide  (mitochondrion)
   Genes: PAS_chr2-2_0048

1970. glycine-cleavage system (lipoamide) irreversible, mitochondrial
   Tetrahydrofolate + S-aminomethyldihydrolipoamide => 5,10-Methylenetetrahydrofolate + Ammonium + Dihydrolipoamide  (mitochondrion)
   Genes: PAS_chr2-2_0492

1971. glycine-cleavage system (lipoamide) irreversible, mitochondrial
   Tetrahydrofolate + S-aminomethyldihydrolipoamide => 5,10-Methylenetetrahydrofolate + Ammonium + Dihydrolipoamide  (mitochondrion)
   Genes: PAS_FragB_0009

1972. glycine-cleavage complex (lipoylprotein) irreversible, mitochondrial
   Tetrahydrofolate + S-Aminomethyldihydrolipoylprotein => 5,10-Methylenetetrahydrofolate + Ammonium + Dihydrolipoylprotein  (mitochondrion)
   Genes: PAS_FragB_0053

1973. glycine-cleavage complex (lipoylprotein), mitochondrial
   NAD+ + Dihydrolipoylprotein => H+ + NADH + Lipoylprotein  (mitochondrion)
   Genes: PAS_FragB_0053

1974. glycine-cleavage complex (lipoylprotein), mitochondrial
   H+ + Glycine + Lipoylprotein => CO2 + S-Aminomethyldihydrolipoylprotein  (mitochondrion)
   Genes: PAS_FragB_0053

1975. glycine-cleavage complex (lipoylprotein), mitochondrial
   CO2 + S-Aminomethyldihydrolipoylprotein => H+ + Glycine + Lipoylprotein  (mitochondrion)
   Genes: PAS_FragB_0053

1976. Glycyl-tRNA synthetase
   ATP + Glycine + tRNA(Gly) => Diphosphate + AMP + Glycyl-tRNA(Gly)  (mitochondrion)
   Genes: PAS_chr3_0376

1977. glycine-cleavage complex (lipoylprotein), mitochondrial
   H+ + Glycine + Lipoylprotein => CO2 + S-Aminomethyldihydrolipoylprotein  (mitochondrion)
   Genes: PAS_chr2-2_0048

1978. glycine-cleavage complex (lipoylprotein), mitochondrial
   CO2 + S-Aminomethyldihydrolipoylprotein => H+ + Glycine + Lipoylprotein  (mitochondrion)
   Genes: PAS_chr2-2_0048

1979. glycine-cleavage complex (lipoylprotein), mitochondrial
   H+ + Glycine + Lipoylprotein => CO2 + S-Aminomethyldihydrolipoylprotein  (mitochondrion)
   Genes: PAS_chr2-2_0492

1980. glycine-cleavage complex (lipoylprotein), mitochondrial
   CO2 + S-Aminomethyldihydrolipoylprotein => H+ + Glycine + Lipoylprotein  (mitochondrion)
   Genes: PAS_chr2-2_0492

1981. glycine-cleavage complex (lipoylprotein), mitochondrial
   H+ + Glycine + Lipoylprotein => CO2 + S-Aminomethyldihydrolipoylprotein  (mitochondrion)
   Genes: PAS_FragB_0009

1982. glycine-cleavage complex (lipoylprotein), mitochondrial
   CO2 + S-Aminomethyldihydrolipoylprotein => H+ + Glycine + Lipoylprotein  (mitochondrion)
   Genes: PAS_FragB_0009

1983. glycine-cleavage complex (lipoylprotein), mitochondrial
   H+ + NADH + Lipoylprotein => NAD+ + Dihydrolipoylprotein  (mitochondrion)
   Genes: PAS_FragB_0053

1984. glycine-cleavage complex (lipoylprotein), mitochondrial
   NAD+ + Dihydrolipoylprotein => H+ + NADH + Lipoylprotein  (mitochondrion)
   Genes: PAS_chr2-2_0048

1985. glycine-cleavage complex (lipoylprotein), mitochondrial
   H+ + NADH + Lipoylprotein => NAD+ + Dihydrolipoylprotein  (mitochondrion)
   Genes: PAS_chr2-2_0048

1986. glycine-cleavage complex (lipoylprotein), mitochondrial
   NAD+ + Dihydrolipoylprotein => H+ + NADH + Lipoylprotein  (mitochondrion)
   Genes: PAS_chr2-2_0492

1987. glycine-cleavage complex (lipoylprotein), mitochondrial
   H+ + NADH + Lipoylprotein => NAD+ + Dihydrolipoylprotein  (mitochondrion)
   Genes: PAS_chr2-2_0492

1988. glycine-cleavage complex (lipoylprotein), mitochondrial
   NAD+ + Dihydrolipoylprotein => H+ + NADH + Lipoylprotein  (mitochondrion)
   Genes: PAS_FragB_0009

1989. glycine-cleavage complex (lipoylprotein), mitochondrial
   H+ + NADH + Lipoylprotein => NAD+ + Dihydrolipoylprotein  (mitochondrion)
   Genes: PAS_FragB_0009

1990. glycine-cleavage complex (lipoylprotein) irreversible, mitochondrial
   Tetrahydrofolate + S-Aminomethyldihydrolipoylprotein => 5,10-Methylenetetrahydrofolate + Ammonium + Dihydrolipoylprotein  (mitochondrion)
   Genes: PAS_chr2-2_0048

1991. glycine-cleavage complex (lipoylprotein) irreversible, mitochondrial
   Tetrahydrofolate + S-Aminomethyldihydrolipoylprotein => 5,10-Methylenetetrahydrofolate + Ammonium + Dihydrolipoylprotein  (mitochondrion)
   Genes: PAS_chr2-2_0492

1992. glycine-cleavage complex (lipoylprotein) irreversible, mitochondrial
   Tetrahydrofolate + S-Aminomethyldihydrolipoylprotein => 5,10-Methylenetetrahydrofolate + Ammonium + Dihydrolipoylprotein  (mitochondrion)
   Genes: PAS_FragB_0009

1993. leucyl-tRNA synthetase, mitochondrial
   ATP + L-Leucine + tRNA(Leu) => Diphosphate + AMP + L-Leucyl-tRNA(Leu)  (mitochondrion)
   Genes: PAS_chr1-4_0534

1994. isoleucyl-tRNA synthetase, mitochondrial
   ATP + L-Isoleucine + tRNA(Ile) => Diphosphate + AMP + L-Isoleucyl-tRNA(Ile)  (mitochondrion)
   Genes: PAS_chr2-1_0123

1995. Alanyl-tRNA synthetase
   ATP + L-Alanine + tRNA(Ala) => Diphosphate + AMP + L-Alanyl-tRNA(Ala)  (mitochondrion)

1996. D-arabitol dehydrogenase (D-ribulose-forming)
   H+ + NADH + D-ribulose => NAD+ + D-Arabitol  (cytoplasm) Closed in the default model.

1997. Ubiquitin of protein
   H2O + ATP + Ubiquitin => Diphosphate + H+ + AMP + Ubiquitin_for_Transfer  (cytoplasm)

1998. O-linked mannosyl transferase
   GDP-D-mannose + (Man)1 (Ser/Thr)1 => GDP + (Man)2 (Ser/Thr)1  (Golgi)
   Genes: PAS_chr2-1_0256

1999. O-linked mannosyl transferase
   GDP-D-mannose + (Man)2 (Ser/Thr)1 => GDP + (Man)3 (Ser/Thr)1  (Golgi)
   Genes: PAS_chr2-1_0256

2000. O-glycan contribution to mannan
   (Man)3 (Ser/Thr)1 => 3 Mannan  (Golgi)

2001. O-linked mannosyl transferase
   GDP-D-mannose + (Man)2 (Ser/Thr)1 => GDP + (Man)3 (Ser/Thr)1  (Golgi)
   Genes: PAS_chr2-1_0212

2002. O-linked mannosyl transferase
   GDP-D-mannose + (Man)2 (Ser/Thr)1 => GDP + (Man)3 (Ser/Thr)1  (Golgi)
   Genes: PAS_chr4_0777

2003. O-linked mannosyl transferase
   GDP-D-mannose + (Man)2 (Ser/Thr)1 => GDP + (Man)3 (Ser/Thr)1  (Golgi)
   Genes: PAS_chr1-1_0286

2004. O-linked mannosyl transferase
   GDP-D-mannose + (Man)2 (Ser/Thr)1 => GDP + (Man)3 (Ser/Thr)1  (Golgi)
   Genes: PAS_chr1-3_0138

2005. O-linked mannosyl transferase
   GDP-D-mannose + (Man)2 (Ser/Thr)1 => GDP + (Man)3 (Ser/Thr)1  (Golgi)
   Genes: PAS_chr3_0215

2006. O-linked mannosyl transferase
   GDP-D-mannose + (Man)1 (Ser/Thr)1 => GDP + (Man)2 (Ser/Thr)1  (Golgi)
   Genes: PAS_chr2-1_0212

2007. O-linked mannosyl transferase
   GDP-D-mannose + (Man)1 (Ser/Thr)1 => GDP + (Man)2 (Ser/Thr)1  (Golgi)
   Genes: PAS_chr4_0777

2008. O-linked mannosyl transferase
   GDP-D-mannose + (Man)1 (Ser/Thr)1 => GDP + (Man)2 (Ser/Thr)1  (Golgi)
   Genes: PAS_chr1-1_0286

2009. O-linked mannosyl transferase
   GDP-D-mannose + (Man)1 (Ser/Thr)1 => GDP + (Man)2 (Ser/Thr)1  (Golgi)
   Genes: PAS_chr1-3_0138

2010. O-linked mannosyl transferase
   GDP-D-mannose + (Man)1 (Ser/Thr)1 => GDP + (Man)2 (Ser/Thr)1  (Golgi)
   Genes: PAS_chr3_0215

2011. Carbonate dehydratase
   H2O + CO2 => H+ + Bicarbonate  (mitochondrion)
   Genes: PAS_chr4_0578

2012. sphingoid base-phosphate phosphatase (sphingosine 1-phosphate), endoplasmic reticulum
   H2O + sphingosine 1-phosphate => Phosphate + sphingosine  (endoplasmic reticulum)
   Genes: PAS_chr3_0597

2013. Glycolipid 1,6-alpha-D-mannosyltransferase, Golgi apparatus
   GDP-D-mannose + beta-D-Mannosyldiacetylchitobiosyldiphosphodolichol => GDP + H+ + alpha-D-mannosyl-beta-D-mannosyl-diacetylchitobiosyldiphosphodolichol  (Golgi)
   Genes: PAS_chr3_1162

2014. Glycolipid 1,3-alpha-D-mannosyltransferase, Golgi apparatus
   GDP-D-mannose + alpha-D-mannosyl-beta-D-mannosyl-diacetylchitobiosyldiphosphodolichol => GDP + H+ + (alpha-D-mannosyl)2-beta-D-mannosyl-diacetylchitobiosyldiphosphodolichol  (Golgi)
   Genes: PAS_chr3_1162

2015. Glycolipid 1,2-alpha-D-mannosyltransferase, Golgi apparatus
   GDP-D-mannose + (alpha-D-mannosyl)2-beta-D-mannosyl-diacetylchitobiosyldiphosphodolichol => GDP + H+ + (alpha-D-mannosyl)3-beta-D-mannosyl-diacetylchitodiphosphodolichol  (Golgi)
   Genes: PAS_chr3_1162

2016. Glycolipid 1,2-alpha-D-mannosyltransferase, Golgi apparatus
   GDP-D-mannose + (alpha-D-mannosyl)3-beta-D-mannosyl-diacetylchitodiphosphodolichol => GDP + H+ + (alpha-D-Mannosyl)4-beta-D-mannosyl-diacetylchitobiosyldiphosphodolichol  (Golgi)
   Genes: PAS_chr3_1162

2017. Glycolipid 1,2-alpha-D-mannosyltransferase, Golgi apparatus
   GDP-D-mannose + (alpha-D-mannosyl)3-beta-D-mannosyl-diacetylchitodiphosphodolichol => GDP + H+ + (alpha-D-Mannosyl)4-beta-D-mannosyl-diacetylchitobiosyldiphosphodolichol  (Golgi)
   Genes: PAS_chr2-2_0201

2018. Glycolipid 1,2-alpha-D-mannosyltransferase, Golgi apparatus
   GDP-D-mannose + (alpha-D-mannosyl)3-beta-D-mannosyl-diacetylchitodiphosphodolichol => GDP + H+ + (alpha-D-Mannosyl)4-beta-D-mannosyl-diacetylchitobiosyldiphosphodolichol  (Golgi)
   Genes: PAS_chr1-4_0050

2019. Glycolipid 1,2-alpha-D-mannosyltransferase, Golgi apparatus
   GDP-D-mannose + (alpha-D-mannosyl)3-beta-D-mannosyl-diacetylchitodiphosphodolichol => GDP + H+ + (alpha-D-Mannosyl)4-beta-D-mannosyl-diacetylchitobiosyldiphosphodolichol  (Golgi)
   Genes: PAS_chr2-2_0105

2020. Glycolipid 1,2-alpha-D-mannosyltransferase, Golgi apparatus
   GDP-D-mannose + (alpha-D-mannosyl)2-beta-D-mannosyl-diacetylchitobiosyldiphosphodolichol => GDP + H+ + (alpha-D-mannosyl)3-beta-D-mannosyl-diacetylchitodiphosphodolichol  (Golgi)
   Genes: PAS_chr2-2_0201

2021. Glycolipid 1,2-alpha-D-mannosyltransferase, Golgi apparatus
   GDP-D-mannose + (alpha-D-mannosyl)2-beta-D-mannosyl-diacetylchitobiosyldiphosphodolichol => GDP + H+ + (alpha-D-mannosyl)3-beta-D-mannosyl-diacetylchitodiphosphodolichol  (Golgi)
   Genes: PAS_chr1-4_0050

2022. Glycolipid 1,2-alpha-D-mannosyltransferase, Golgi apparatus
   GDP-D-mannose + (alpha-D-mannosyl)2-beta-D-mannosyl-diacetylchitobiosyldiphosphodolichol => GDP + H+ + (alpha-D-mannosyl)3-beta-D-mannosyl-diacetylchitodiphosphodolichol  (Golgi)
   Genes: PAS_chr2-2_0105

2023. Glycolipid 1,3-alpha-D-mannosyltransferase, Golgi apparatus
   GDP-D-mannose + alpha-D-mannosyl-beta-D-mannosyl-diacetylchitobiosyldiphosphodolichol => GDP + H+ + (alpha-D-mannosyl)2-beta-D-mannosyl-diacetylchitobiosyldiphosphodolichol  (Golgi)
   Genes: PAS_chr2-2_0201

2024. Glycolipid 1,3-alpha-D-mannosyltransferase, Golgi apparatus
   GDP-D-mannose + alpha-D-mannosyl-beta-D-mannosyl-diacetylchitobiosyldiphosphodolichol => GDP + H+ + (alpha-D-mannosyl)2-beta-D-mannosyl-diacetylchitobiosyldiphosphodolichol  (Golgi)
   Genes: PAS_chr1-4_0050

2025. Glycolipid 1,3-alpha-D-mannosyltransferase, Golgi apparatus
   GDP-D-mannose + alpha-D-mannosyl-beta-D-mannosyl-diacetylchitobiosyldiphosphodolichol => GDP + H+ + (alpha-D-mannosyl)2-beta-D-mannosyl-diacetylchitobiosyldiphosphodolichol  (Golgi)
   Genes: PAS_chr2-2_0105

2026. Glycolipid 1,6-alpha-D-mannosyltransferase, Golgi apparatus
   GDP-D-mannose + beta-D-Mannosyldiacetylchitobiosyldiphosphodolichol => GDP + H+ + alpha-D-mannosyl-beta-D-mannosyl-diacetylchitobiosyldiphosphodolichol  (Golgi)
   Genes: PAS_chr2-2_0201

2027. Glycolipid 1,6-alpha-D-mannosyltransferase, Golgi apparatus
   GDP-D-mannose + beta-D-Mannosyldiacetylchitobiosyldiphosphodolichol => GDP + H+ + alpha-D-mannosyl-beta-D-mannosyl-diacetylchitobiosyldiphosphodolichol  (Golgi)
   Genes: PAS_chr1-4_0050

2028. Glycolipid 1,6-alpha-D-mannosyltransferase, Golgi apparatus
   GDP-D-mannose + beta-D-Mannosyldiacetylchitobiosyldiphosphodolichol => GDP + H+ + alpha-D-mannosyl-beta-D-mannosyl-diacetylchitobiosyldiphosphodolichol  (Golgi)
   Genes: PAS_chr2-2_0105

2029. D-arabinose 1-dehydrogenase (NAD-dependent)
   NAD+ + D-Arabinose => H+ + NADH + D-Arabinono-1,4-lactone  (cytoplasm)
   Genes: PAS_chr2-1_0775

2030. D-arabinono-1,4-lactone oxidase
   Oxygen + D-Arabinono-1,4-lactone => H2O2 + D-erythro-Ascorbate  (cytoplasm)
   Genes: PAS_chr2-1_0197

2031. D-arabinono-1,4-lactone oxidase
   H2O2 + D-erythro-Ascorbate => Oxygen + D-Arabinono-1,4-lactone  (cytoplasm)
   Genes: PAS_chr2-1_0197

2032. Dihydroneopterin monophosphate dephosphorylase
   H2O + Dihydroneopterin monophosphate => Phosphate + Dihydroneopterin  (cytoplasm)
   Genes: PAS_chr4_0405

2033. 3',5'-cyclic-nucleotide phosphodiesterase
   H2O + 3',5'-Cyclic dAMP => H+ + dAMP  (cytoplasm)
   Genes: PAS_FragB_0008

2034. phospholipase B (phosphatidylcholine), yeast-specific (extracellular)
   H2O + Phosphatidylcholine, yeast-specific => H+ + Average fatty acid + 1-Acyl-sn-glycerol-3-phosphocholine, yeast-specific  (extracellular)
   Genes: PAS_chr4_0153

2035. phospholipase B (1-Acyl-sn-glycerol-3-phosphocholine), yeast-specific (extracellular)
   H2O + 1-Acyl-sn-glycerol-3-phosphocholine, yeast-specific => H+ + Average fatty acid + sn-glycero-3-Phosphocholine  (extracellular)
   Genes: PAS_chr4_0153

2036. phospholipase B (1-Acyl-sn-glycerol-3-phosphocholine), yeast-specific (extracellular)
   H2O + 1-Acyl-sn-glycerol-3-phosphocholine, yeast-specific => H+ + Average fatty acid + sn-glycero-3-Phosphocholine  (extracellular)
   Genes: PAS_chr1-1_0009

2037. phospholipase B (phosphatidylcholine), yeast-specific (extracellular)
   H2O + Phosphatidylcholine, yeast-specific => H+ + Average fatty acid + 1-Acyl-sn-glycerol-3-phosphocholine, yeast-specific  (extracellular)
   Genes: PAS_chr2-1_0466

2038. L-sorbitol dehydrogenase (L-sorbose-producing)
   NAD+ + L-Sorbitol => H+ + NADH + L-Sorbose  (cytoplasm)
   Genes: PAS_chr1-1_0490

2039. episterol ester hydrolase, yeast-specific (extracellular)
   H2O + episterol ester, yeast-specific => H+ + Average fatty acid + episterol  (extracellular)
   Genes: PAS_chr2-1_0409

2040. ergosterol ester hydrolase, yeast-specific (extracellular)
   H2O + ergosterol ester, yeast-specific => H+ + Average fatty acid + Ergosterol  (extracellular)
   Genes: PAS_chr2-1_0409

2041. fecosterol ester hydrolase, yeast-specific (extracellular
   H2O + fecosterol ester, yeast-specific => H+ + Average fatty acid + fecosterol  (extracellular)
   Genes: PAS_chr2-1_0409

2042. lanosterol ester hydrolase, yeast-specific (extracellular)
   H2O + lanosterol ester, yeast-specific => H+ + Average fatty acid + Lanosterol  (extracellular)
   Genes: PAS_chr2-1_0409

2043. zymosterol ester hydrolase, yeast-specific (extracellular)
   H2O + zymosterol ester, yeast-specific => H+ + Average fatty acid + zymosterol  (extracellular)
   Genes: PAS_chr2-1_0409

2044. Exo-1,3-beta-glucan glucohydrase
   H2O + 1,3-beta-D-Glucan => D-Glucose  (extracellular)
   Genes: PAS_chr2-1_0454

2045. Exo-1,3-beta-glucan glucohydrase
   H2O + 1,3-beta-D-Glucan => D-Glucose  (extracellular)
   Genes: PAS_chr4_0692

2046. acid phosphatase, extracellular (secreted)
   H2O + FMN => Phosphate + Riboflavin  (extracellular)
   Genes: PAS_chr2-1_0103

2047. acetyl-CoA synthetase
   CoA + ATP + Acetate => Acetyl-CoA + Diphosphate + AMP  (peroxisome)
   Genes: PAS_chr2-1_0767

2048. carnitine O-acetyltransferase, reverse direction, peroxisomal
   Acetyl-CoA + Carnitine => CoA + O-Acetylcarnitine  (peroxisome)
   Genes: PAS_chr3_0069

2049. carnitine O-acetyltransferase, reverse direction, peroxisomal
   CoA + O-Acetylcarnitine => Acetyl-CoA + Carnitine  (peroxisome)
   Genes: PAS_chr3_0069

2050. citrate synthase
   H2O + Acetyl-CoA + Oxaloacetate => CoA + H+ + Citrate  (peroxisome)
   Genes: PAS_chr1-1_0475

2051. malate synthase
   H2O + Acetyl-CoA + Glyoxylate => CoA + L-Malate + H+  (peroxisome)
   Genes: PAS_chr4_0191

2052. malate dehydrogenase, peroxisomal
   NAD+ + L-Malate => Oxaloacetate + H+ + NADH  (peroxisome)
   Genes: PAS_chr4_0815

2053. aspartate transaminase, peroxisomal
   Oxaloacetate + L-Glutamate => 2-Oxoglutarate + L-Aspartate  (peroxisome)
   Genes: PAS_chr4_0974

2054. L-erythro-4-Hydroxyglutamate:2-oxoglutarate aminotransferase, peroxisomal
   2-Oxoglutarate + L-erythro-4-Hydroxyglutamate => L-Glutamate + 4-Hydroxy-2-oxoglutarate  (peroxisome)
   Genes: PAS_chr4_0974

2055. tyrosine transaminase, irreversible (peroxisomal)
   L-Glutamate + 3-(4-Hydroxyphenyl)pyruvate => 2-Oxoglutarate + L-Tyrosine  (peroxisome)
   Genes: PAS_chr4_0974

2056. aspartate transaminase, peroxisomal
   2-Oxoglutarate + L-Aspartate => Oxaloacetate + L-Glutamate  (peroxisome)
   Genes: PAS_chr4_0974

2057. malate dehydrogenase, peroxisomal
   Oxaloacetate + H+ + NADH => NAD+ + L-Malate  (peroxisome)
   Genes: PAS_chr4_0815

2058. adenylate kinase
   ATP + AMP => 2 ADP  (cytoplasm)
   Genes: PAS_chr3_0257

2059. adenylate kinase
   2 ADP => ATP + AMP  (cytoplasm)
   Genes: PAS_chr3_0257

2060. adentylate kinase (GTP)
   AMP + GTP => ADP + GDP  (cytoplasm)
   Genes: PAS_chr3_0257

2061. adentylate kinase (GTP)
   ADP + GDP => AMP + GTP  (cytoplasm)
   Genes: PAS_chr3_0257

2062. adentylate kinase (GTP)
   AMP + GTP => ADP + GDP  (mitochondrion)
   Genes: PAS_chr2-1_0111

2063. adentylate kinase (GTP)
   ADP + GDP => AMP + GTP  (mitochondrion)
   Genes: PAS_chr2-1_0111

2064. aldehyde dehydrogenase (indole-3-acetaldehyde, NAD), mitochondrial
   H2O + NAD+ + Indole-3-acetaldehyde => 2 H+ + NADH + Indole-3-acetate  (mitochondrion)
   Genes: PAS_chr2-1_0506

2065. aldehyde dehydrogenase (indole-3-acetaldehyde, NAD), mitochondrial
   H2O + NAD+ + Indole-3-acetaldehyde => 2 H+ + NADH + Indole-3-acetate  (mitochondrion)
   Genes: PAS_chr3_0987

2066. aldehyde dehydrogenase (indole-3-acetaldehyde, NAD), mitochondrial
   H2O + NAD+ + Indole-3-acetaldehyde => 2 H+ + NADH + Indole-3-acetate  (mitochondrion)
   Genes: PAS_chr4_0043

2067. aldehyde dehydrogenase (indole-3-acetaldehyde, NAD), mitochondrial
   H2O + NAD+ + Indole-3-acetaldehyde => 2 H+ + NADH + Indole-3-acetate  (mitochondrion)
   Genes: PAS_chr4_0470

2068. aldehyde dehydrogenase (indole-3-acetaldehyde, NADP), mitochondrial
   H2O + NADP + Indole-3-acetaldehyde => 2 H+ + NADPH + Indole-3-acetate  (mitochondrion)
   Genes: PAS_chr2-1_0506

2069. aldehyde dehydrogenase (indole-3-acetaldehyde, NADP), mitochondrial
   H2O + NADP + Indole-3-acetaldehyde => 2 H+ + NADPH + Indole-3-acetate  (mitochondrion)
   Genes: PAS_chr3_0987

2070. aldehyde dehydrogenase (indole-3-acetaldehyde, NADP), mitochondrial
   H2O + NADP + Indole-3-acetaldehyde => 2 H+ + NADPH + Indole-3-acetate  (mitochondrion)
   Genes: PAS_chr4_0043

2071. aldehyde dehydrogenase (indole-3-acetaldehyde, NADP), mitochondrial
   H2O + NADP + Indole-3-acetaldehyde => 2 H+ + NADPH + Indole-3-acetate  (mitochondrion)
   Genes: PAS_chr4_0470

2072. aldehyde dehydrogenase (acetylaldehyde, NADP), mitochondrial
   H2O + NADP + Acetaldehyde => 2 H+ + NADPH + Acetate  (mitochondrion)
   Genes: PAS_chr2-1_0506

2073. aldehyde dehydrogenase (acetylaldehyde, NADP), mitochondrial
   H2O + NADP + Acetaldehyde => 2 H+ + NADPH + Acetate  (mitochondrion)
   Genes: PAS_chr3_0987

2074. aldehyde dehydrogenase (acetylaldehyde, NADP), mitochondrial
   H2O + NADP + Acetaldehyde => 2 H+ + NADPH + Acetate  (mitochondrion)
   Genes: PAS_chr4_0043

2075. aldehyde dehydrogenase (acetylaldehyde, NADP), mitochondrial
   H2O + NADP + Acetaldehyde => 2 H+ + NADPH + Acetate  (mitochondrion)
   Genes: PAS_chr4_0470

2076. amidase
   H2O + 4-Guanidinobutanamide => Ammonium + 4-Guanidinobutanoate  (cytoplasm)
   Genes: PAS_chr2-1_0400

2077. amidase
   H2O + 4-Guanidinobutanamide => Ammonium + 4-Guanidinobutanoate  (cytoplasm)
   Genes: PAS_chr3_0283

2078. amidase
   H2O + 2-Phenylacetamide => Ammonium + Phenylacetate  (cytoplasm)
   Genes: PAS_chr3_0283

2079. AMP nucleosidase
   H2O + AMP => Adenine + alpha-D-Ribose 5-phosphate  (cytoplasm)
   Genes: PAS_c121_0009

2080. arabinose reductase
   H+ + NADPH + L-Arabinose => NADP + L-Arabinitol  (cytoplasm)
   Genes: PAS_chr2-1_0573

2081. arabinose reductase
   H+ + NADPH + L-Arabinose => NADP + L-Arabinitol  (cytoplasm)
   Genes: PAS_chr3_0744

2082. L-asparaginase, extracellular
   H2O + L-Asparagine => Ammonium + L-Aspartate  (extracellular)
   Genes: PAS_chr2-2_0481

2083. ATP adenylyltransferase
   H+ + ADP + GTP => Phosphate + P1-(5'-adenosyl),P4-(5'-guanosyl) tetraphosphate  (cytoplasm)
   Genes: PAS_chr1-1_0323

2084. ATP adenylyltransferase
   H+ + GDP + GTP => Phosphate + P1,P4-Bis(5'-guanosyl) tetraphosphate  (cytoplasm)
   Genes: PAS_chr1-1_0323

2085. ATP diphosphohydrolase
   2 H2O + ATP => 2 H+ + 2 Phosphate + AMP  (cytoplasm)
   Genes: PAS_chr1-1_0063

2086. cystathione b-lyase, peroxisomal
   H2O + L-Cystathionine => Ammonium + Pyruvate + L-Homocysteine  (peroxisome)
   Genes: PAS_chr2-1_0358

2087. deoxycytidine deaminase
   H2O + H+ + Deoxycytidine => Ammonium + Deoxyuridine  (cytoplasm)
   Genes: PAS_chr3_0726

2088. 2-dehydropantoate 2-reductase, mitochondrial
   H+ + NADPH + 2-Dehydropantoate => NADP + (R)-Pantoate  (mitochondrion)
   Genes: PAS_chr1-1_0432

2089. Deoxyribokinase
   ATP + Deoxyribose => H+ + ADP + 2-Deoxy-D-ribose 5-phosphate  (cytoplasm)
   Genes: PAS_chr3_0604

2090. fatty-acid--CoA ligase (tetradecenoate)
   ATP + CoA + tetradecenoate => Diphosphate + AMP + Tetradecenoyl-CoA  (cytoplasm)
   Genes: PAS_chr2-1_0785

2091. fatty-acid--CoA ligase (hexadecenoate)
   ATP + CoA + Hexadecenoate => Diphosphate + AMP + Hexadecenoyl-CoA  (cytoplasm)
   Genes: PAS_chr2-1_0785

2092. hydroxyacylglutathione hydrolase, mitochondrial
   H2O + (R)-S-Lactoylglutathione => H+ + Reduced glutathione + D-Lactate  (mitochondrion)
   Genes: PAS_chr3_0783

2093. glutathione peroxidase, mitochondria
   H2O2 + 2 Reduced glutathione => 2 H2O + Oxidized glutathione  (mitochondrion)
   Genes: PAS_chr1-4_0207

2094. glutathione oxidoreductase
   H+ + NADPH + Oxidized glutathione => NADP + 2 Reduced glutathione  (mitochondrion)
   Genes: PAS_chr1-4_0207

2095. glutathione peroxidase, mitochondria
   H2O2 + 2 Reduced glutathione => 2 H2O + Oxidized glutathione  (mitochondrion)
   Genes: PAS_chr2-2_0382

2096. glutathione oxidoreductase
   H+ + NADPH + Oxidized glutathione => NADP + 2 Reduced glutathione  (mitochondrion)
   Genes: PAS_chr3_1011

2097. D-lactate dehydrogenase, mitochondrial
   2 Ferricytochrome c + D-Lactate => 2 H+ + Pyruvate + 2 Ferrocytochrome C  (mitochondrion)
   Genes: PAS_chr3_0674

2098. Cytochrome c peroxidase, mitochondrial
   2 H+ + H2O2 + 2 Ferrocytochrome C => 2 H2O + 2 Ferricytochrome c  (mitochondrion)
   Genes: PAS_chr2-2_0127

2099. L-Lactate dehydrogenase, mitochondrial
   2 Ferricytochrome c + L-Lactate => 2 H+ + Pyruvate + 2 Ferrocytochrome C  (mitochondrion)
   Genes: PAS_chr3_0674

2100. Cytochrome c peroxidase, mitochondrial
   2 H+ + H2O2 + 2 Ferrocytochrome C => 2 H2O + 2 Ferricytochrome c  (mitochondrion)
   Genes: PAS_chr2-1_0115

2101. L-Lactate dehydrogenase, mitochondrial
   2 Ferricytochrome c + L-Lactate => 2 H+ + Pyruvate + 2 Ferrocytochrome C  (mitochondrion)
   Genes: PAS_chr3_1021

2102. Cytochrome c peroxidase, mitochondrial
   2 H+ + H2O2 + 2 Ferrocytochrome C => 2 H2O + 2 Ferricytochrome c  (mitochondrion)
   Genes: PAS_chr4_0018

2103. D-lactate dehydrogenase, mitochondrial
   2 Ferricytochrome c + D-Lactate => 2 H+ + Pyruvate + 2 Ferrocytochrome C  (mitochondrion)
   Genes: PAS_chr3_1021

2104. D-lactate dehydrogenase, mitochondrial
   2 Ferricytochrome c + D-Lactate => 2 H+ + Pyruvate + 2 Ferrocytochrome C  (mitochondrion)
   Genes: PAS_chr4_0018

2105. homocitrate synthase
   H2O + 2-Oxoglutarate + Acetyl-CoA => H+ + CoA + Homocitrate  (nucleus)
   Genes: PAS_chr1-1_0313

2106. hydroxymethylpyrimidine kinase (ATP)
   ATP + 4-Amino-5-hydroxymethyl-2-methylpyrimidine => H+ + ADP + 4-Amino-2-methyl-5-phosphomethylpyrimidine  (cytoplasm)
   Genes: PAS_chr3_0842

2107. hydroxymethylpyrimidine kinase (ATP)
   ATP + 4-Amino-5-hydroxymethyl-2-methylpyrimidine => H+ + ADP + 4-Amino-2-methyl-5-phosphomethylpyrimidine  (cytoplasm)
   Genes: PAS_chr1-4_0141

2108. L-hydroxyproline reductase (NADP)
   2 H+ + NADPH + L-1-Pyrroline-3-hydroxy-5-carboxylate => NADP + trans-4-Hydroxy-L-proline  (cytoplasm)
   Genes: PAS_chr4_0398

2109. L-hydroxyproline dehydrogenase (NAD), mitochondrial
   NAD+ + trans-4-Hydroxy-L-proline => 2 H+ + NADH + L-1-Pyrroline-3-hydroxy-5-carboxylate  (mitochondrion)
   Genes: PAS_chr2-2_0496

2110. L-1-pyrroline-3-hydroxy-5-carboxylate dehydrogenase
   2 H2O + NAD+ + L-1-Pyrroline-3-hydroxy-5-carboxylate => H+ + NADH + L-erythro-4-Hydroxyglutamate  (mitochondrion)
   Genes: PAS_chr2-2_0496

2111. L-4-hydroxyglutamate semialdehyde dehydrogenase, mitochondrial
   2 H+ + NADH + L-erythro-4-Hydroxyglutamate => H2O + NAD+ + L-4-Hydroxyglutamate semialdehyde  (mitochondrion)
   Genes: PAS_chr2-2_0496

2112. L-4-hydroxyglutamate semialdehyde dehydrogenase, mitochondrial
   H2O + NAD+ + L-4-Hydroxyglutamate semialdehyde => 2 H+ + NADH + L-erythro-4-Hydroxyglutamate  (mitochondrion)
   Genes: PAS_chr2-2_0496

2113. L-hydroxyproline dehydrogenase (NADP), mitochondrial
   NADP + trans-4-Hydroxy-L-proline => 2 H+ + NADPH + L-1-Pyrroline-3-hydroxy-5-carboxylate  (mitochondrion)
   Genes: PAS_chr2-2_0496

2114. Isocitrate dehydrogenase (NADP+)
   Isocitrate + NADP => 2-Oxoglutarate + NADPH + CO2  (peroxisome)
   Genes: PAS_chr2-1_0580

2115. inositol-1,4,5-triphosphate 6-kinase, nucleus
   ATP + 1D-myo-Inositol 1,4,5-trisphosphate => ADP + H+ + 1D-myo-Inositol 1,4,5,6-tetrakisphosphate  (nucleus)
   Genes: PAS_chr1-4_0293

2116. inositol-1,4,5,6- tetrakisphosphate 3-kinase, nucleus
   ATP + 1D-myo-Inositol 1,4,5,6-tetrakisphosphate => ADP + H+ + 1D-myo-Inositol 1,3,4,5,6-pentakisphosphate  (nucleus)
   Genes: PAS_chr1-4_0293

2117. inositol-1,3,4,5,6-pentakisphosphate 2-kinase, nuclear
   ATP + 1D-myo-Inositol 1,3,4,5,6-pentakisphosphate => ADP + H+ + myo-Inositol hexakisphosphate  (nucleus)
   Genes: PAS_chr3_0630

2118. inositol-1,4,5-trisphosphate 3-kinase, nucleus
   ATP + 1D-myo-Inositol 1,4,5-trisphosphate => ADP + H+ + 1D-myo-Inositol 1,3,4,5-tetrakisphosphate  (nucleus)
   Genes: PAS_chr1-4_0293

2119. inositol-1,3,4,5-triphosphate 6-kinase, nucleus
   ATP + 1D-myo-Inositol 1,3,4,5-tetrakisphosphate => ADP + H+ + 1D-myo-Inositol 1,3,4,5,6-pentakisphosphate  (nucleus)
   Genes: PAS_chr1-4_0293

2120. NADH dehydrogenase, mitochondrial
   H+ + NADH + Ubiquinone-6 => NAD+ + Ubiquinol-6  (mitochondrion)
   Genes: PAS_chr1-4_0299

2121. NADH dehydrogenase, mitochondrial
   H+ + NADH + Ubiquinone-6 => NAD+ + Ubiquinol-6  (mitochondrion)
   Genes: PAS_chr3_1119

2122. nucleoside-diphosphatase (ADP)
   H2O + ADP => H+ + Phosphate + AMP  (cytoplasm)
   Genes: PAS_chr1-1_0063

2123. nucleoside-diphosphatase (GDP), Golgi
   H2O + GDP => Phosphate + H+ + GMP  (Golgi)
   Genes: PAS_chr4_0021

2124. nicotinate-nucleotide diphosphorylase (carboxylating), mitochondrial
   2 H+ + 5-Phospho-alpha-D-ribose 1-diphosphate + Quinolinate => Diphosphate + CO2 + Nicotinate D-ribonucleotide  (mitochondrion)
   Genes: PAS_chr3_0915

2125. nitrilase
   2 H2O + alpha-Aminopropiononitrile => Ammonium + L-Alanine  (cytoplasm)
   Genes: PAS_chr2-1_0037

2126. nitrilase
   2 H2O + alpha-Aminopropiononitrile => Ammonium + L-Alanine  (cytoplasm)
   Genes: PAS_chr2-2_0070

2127. nitrilase
   2 H2O + alpha-Aminopropiononitrile => Ammonium + L-Alanine  (cytoplasm)
   Genes: PAS_chr3_0743

2128. nitrilase
   2 H2O + gamma-Amino-gamma-cyanobutanoate => Ammonium + L-Glutamate  (cytoplasm)
   Genes: PAS_chr2-1_0037

2129. nitrilase
   2 H2O + gamma-Amino-gamma-cyanobutanoate => Ammonium + L-Glutamate  (cytoplasm)
   Genes: PAS_chr2-2_0070

2130. nitrilase
   2 H2O + gamma-Amino-gamma-cyanobutanoate => Ammonium + L-Glutamate  (cytoplasm)
   Genes: PAS_chr3_0743

2131. 2-oxo-4-methyl-3-carboxypentanoate decarboxylation
   H+ + 3-Carboxy-4-methyl-2-oxopentanoate => CO2 + 4-Methyl-2-oxopentanoate  (mitochondrion)
   Genes: PAS_chr4_0248

2132. 3',5'-cyclic-nucleotide phosphodiesterase
   H2O + 3',5'-Cyclic IMP => H+ + IMP  (cytoplasm)
   Genes: PAS_FragB_0008

2133. 3',5'-cyclic-nucleotide phosphodiesterase
   H2O + 3',5'-Cyclic CMP => H+ + CMP  (cytoplasm)
   Genes: PAS_FragB_0008

2134. Phosphofructokinase
   ATP + D-Tagatose 6-phosphate => H+ + ADP + D-Tagatose 1,6-biphosphate  (cytoplasm)
   Genes: PAS_chr1-4_0047 and PAS_chr2-1_0402

2135. poylamine oxidase
   H2O + Oxygen + N1-Acetylspermine => H2O2 + 3-Aminopropanal + N1-Acetylspermidine  (cytoplasm)
   Genes: PAS_chr3_0922

2136. polyamine oxidase
   H2O + Oxygen + N1-Acetylspermidine => H2O2 + 3-Aminopropanal + N-Acetylputrescine  (cytoplasm)
   Genes: PAS_chr3_0922

2137. riboflavin kinase, mitochondrial
   ATP + Riboflavin => H+ + ADP + FMN  (mitochondrion)
   Genes: PAS_chr4_0996

2138. ribonucleoside-diphosphate reductase, nuclear
   ADP + Reduced thioredoxin => H2O + dADP + Oxidized thioredoxin  (nucleus)
   Genes: PAS_chr4_0284

2139. ribonucleoside-diphosphate reductase, nuclear
   ADP + Reduced thioredoxin => H2O + dADP + Oxidized thioredoxin  (nucleus)
   Genes: PAS_chr4_0197 and PAS_chr1-1_0282

2140. ribonucleoside-diphosphate reductase (GDP), nuclear
   Reduced thioredoxin + GDP => H2O + Oxidized thioredoxin + dGDP  (nucleus)
   Genes: PAS_chr4_0284

2141. ribonucleoside-diphosphate reductase (GDP), nuclear
   Reduced thioredoxin + GDP => H2O + Oxidized thioredoxin + dGDP  (nucleus)
   Genes: PAS_chr4_0197 and PAS_chr1-1_0282

2142. ribonucleoside-diphosphate reductase (CDP), nuclear
   Reduced thioredoxin + CDP => H2O + Oxidized thioredoxin + dCDP  (nucleus)
   Genes: PAS_chr4_0284

2143. ribonucleoside-diphosphate reductase (CDP), nuclear
   Reduced thioredoxin + CDP => H2O + Oxidized thioredoxin + dCDP  (nucleus)
   Genes: PAS_chr4_0197 and PAS_chr1-1_0282

2144. ribonucleoside-diphosphate reductase (UDP), nuclear
   UDP + Reduced thioredoxin => H2O + Oxidized thioredoxin + dUDP  (nucleus)
   Genes: PAS_chr4_0284

2145. uridylate kinase (dUMP), nuclear
   ADP + dUDP => ATP + dUMP  (nucleus)
   Genes: PAS_chr2-1_0543

2146. uridylate kinase (dUMP), nuclear
   ATP + dUMP => ADP + dUDP  (nucleus)
   Genes: PAS_chr2-1_0543

2147. ribonucleoside-diphosphate reductase (UDP), nuclear
   UDP + Reduced thioredoxin => H2O + Oxidized thioredoxin + dUDP  (nucleus)
   Genes: PAS_chr4_0197 and PAS_chr1-1_0282

2148. ribosylnicotinamide kinase
   ATP + N-Ribosylnicotinamide => H+ + ADP + Nicotinamide D-ribonucleotide  (cytoplasm)
   Genes: PAS_chr2-2_0359

2149. nicotinamide-nucleotide adenylyltransferase
   H+ + ATP + Nicotinamide D-ribonucleotide => Diphosphate + NAD+  (cytoplasm)
   Genes: PAS_chr1-4_0181

2150. thiamin diphosphatase, extracellular
   2 H2O + Thiamine diphosphate => 2 Phosphate + H+ + Thiamine  (extracellular)
   Genes: PAS_chr2-1_0103

2151. thiamin phosphatase, extracellular
   H2O + Thiamin monophosphate => Phosphate + Thiamine  (extracellular)
   Genes: PAS_chr2-1_0103

2152. L-threonine deaminase, mitochondrial
   L-Threonine => Ammonium + 2-Oxobutanoate  (mitochondrion)
   Genes: PAS_chr1-4_0243

2153. UMP kinase, nuclear
   ADP + UDP => ATP + UMP  (nucleus)
   Genes: PAS_chr2-1_0543

2154. UMP kinase, nuclear
   ATP + UMP => ADP + UDP  (nucleus)
   Genes: PAS_chr2-1_0543

2155. xylose reductase
   H+ + NADPH + D-Xylose => NADP + Xylitol  (cytoplasm)
   Genes: PAS_chr2-1_0573

2156. xylose reductase
   H+ + NADPH + D-Xylose => NADP + Xylitol  (cytoplasm)
   Genes: PAS_chr3_0744